# Lysine degradation - Afipia carboxidovorans OM5 (Mississippi)
KEGG pathway oca00310
Organism: Afipia carboxidovorans OM5 (Mississippi) (Prokaryotes > Bacteria > Alphaproteobacteria > Afipia)
Derived from the reference map by orthology, which does not show that the pathway is active here.
Class: Metabolism > Amino acid metabolism

Reactions:
- 5-Oxopentanoate <=> Glutarate. 5-Oxopentanoate + NAD+ + H2O <=> Glutarate + NADH + H+ (R02401, EC 1.2.1.20). Catalysed by succinate-semialdehyde dehydrogenase / glutarate-semialdehyde dehydrogenase: OCAR_7071.
- Glutarate => Glutaryl-CoA. Glutarate + Succinyl-CoA <=> Glutaryl-CoA + Succinate (R13035, EC 2.8.3.-). Catalysed by glutaryl-CoA transferase: OCAR_5000.
- Glutaryl-CoA => Crotonoyl-CoA. Glutaryl-CoA + Electron-transferring flavoprotein <=> Crotonoyl-CoA + Reduced electron-transferring flavoprotein + CO2 (R02488, EC 1.3.8.6). Catalysed by glutaryl-CoA dehydrogenase: OCAR_6920.
- Crotonoyl-CoA => (S)-3-Hydroxybutanoyl-CoA. (S)-3-Hydroxybutanoyl-CoA <=> Crotonoyl-CoA + H2O (R03026, EC 4.2.1.17). Catalysed by 3-hydroxyacyl-CoA dehydrogenase / enoyl-CoA hydratase / 3-hydroxybutyryl-CoA epimerase: OCAR_5223.
- (S)-3-Hydroxybutanoyl-CoA <=> Acetoacetyl-CoA. (S)-3-Hydroxybutanoyl-CoA + NAD+ <=> Acetoacetyl-CoA + NADH + H+ (R01975, EC 1.1.1.35). Catalysed by 3-hydroxyacyl-CoA dehydrogenase / enoyl-CoA hydratase / 3-hydroxybutyryl-CoA epimerase: OCAR_5223.
- Acetoacetyl-CoA => Acetyl-CoA. 2 Acetyl-CoA <=> CoA + Acetoacetyl-CoA (R00238, EC 2.3.1.16, 2.3.1.9). Catalysed by acetyl-CoA C-acetyltransferase: OCAR_4107, OCAR_4991, OCAR_5222, OCAR_7442.
- [Dihydrolipoyllysine-residue succinyltransferase] S-glutaryldihydrolipoyllysine => Glutaryl-CoA. Glutaryl-CoA + Enzyme N6-(dihydrolipoyl)lysine <=> CoA + [Dihydrolipoyllysine-residue succinyltransferase] S-glutaryldihydrolipoyllysine (R02571, EC 2.3.1.61). Catalysed by 2-oxoglutarate dehydrogenase E2 component (dihydrolipoamide succinyltransferase): sucB (OCAR_4583).
- Enzyme N6-(dihydrolipoyl)lysine => Enzyme N6-(lipoyl)lysine. Enzyme N6-(dihydrolipoyl)lysine + NAD+ <=> Enzyme N6-(lipoyl)lysine + NADH + H+ (R07618, EC 1.8.1.4). Catalysed by dihydrolipoyl dehydrogenase: lpdA (OCAR_6281), lpdA (OCAR_4585).
- L-Lysine <=> (3S)-3,6-Diaminohexanoate (R00461, EC 5.4.3.2). Catalysed by lysine 2,3-aminomutase: OCAR_6026.
- D-Lysine <=> 6-Amino-2-oxohexanoate. D-Lysine + 2-Oxo acid <=> 6-Amino-2-oxohexanoate + D-Amino acid (R02851, EC 2.6.1.21). Catalysed by D-alanine transaminase: OCAR_6099.
- 4-Trimethylammoniobutanal => 4-Trimethylammoniobutanoate. 4-Trimethylammoniobutanal + NAD+ + H2O <=> 4-Trimethylammoniobutanoate + NADH + H+ (R03283, EC 1.2.1.3). Catalysed by aldehyde dehydrogenase (NAD+): OCAR_5100.
